adenosine ribonucleotides de novo biosynthesis in an organism or community that the file does not name
Subsystem of GCA_014931415.1 (dienerlab/2026_strain_course), a genome-scale metabolic model of an organism or community that the file does not name. It holds 5 reactions and 3 genes.

reaction | equation | compartment | EC | gene rule | PMID
ATP:AMP phosphotransferase | H+ + ATP + AMP ⇌ 2 ADP | cytosol | 2.7.4.3 | CP063121_1_74 | -
IMP:L-aspartate ligase (GDP-forming) | GTP + L-Aspartate + IMP → Phosphate + 2 H+ + GDP + Adenylosuccinate | cytosol | 6.3.4.4 | CP063121_1_1605 | -
N6-(1,2-dicarboxyethyl)AMP AMP-lyase (fumarate-forming) | Adenylosuccinate ⇌ AMP + Fumarate | cytosol | 4.3.2.2 | CP063121_1_669 | -
1-(5'-Phosphoribosyl)-5-amino-4-(N-succinocarboxamide)-imidazole AMP-lyase | SAICAR ⇌ H+ + Fumarate + AICAR | cytosol | 4.3.2.2 | CP063121_1_669 | -
ATP:dAMP phosphotransferase | H+ + ATP + dAMP ⇌ ADP + dADP | cytosol | 2.7.4.3 | CP063121_1_74 | -